Pathway: Sulfur metabolism - Flavobacterium psychrophilum Z2
KEGG pathway fpsz00920
Organism: Flavobacterium psychrophilum Z2 (Prokaryotes > Bacteria > Bacteroidota > Flavobacterium)
Projected from a reference pathway through KEGG orthologs, so not all of it need apply to this organism.
Class: Metabolism > Energy metabolism

Sulfur is an essential element for life and the metabolism of organic sulfur compounds plays an important role in the global sulfur cycle. Sulfur occurs in various oxidation states ranging from +6 in sulfate to -2 in sulfide (H2S). Sulfate reduction can occur in both an energy consuming assimilatory pathway and an energy producing dissimilatory pathway. The assimilatory pathway, which is found in a wide range of organisms, produces reduced sulfur compounds for the biosynthesis of S-containing amino acids and does not lead to direct excretion of sulfide. In the dissimilatory pathway, which is restricted to obligatory anaerobic bacterial and archaeal lineages, sulfate (or sulfur) is the terminal electron acceptor of the respiratory chain producing large quantities of inorganic sulfide. Both pathways start from the activation of sulfate by reaction with ATP to form adenylyl sulfate (APS). In the assimilatory pathway APS is converted to 3'-phosphoadenylyl sulfate (PAPS) and then reduced to sulfite, and sulfite is further reduced to sulfide by the assimilatory sulfite reductase. In the dissimilatory pathway APS is directly reduced to sulfite, and sulfite is further reduced to sulfide by the dissimilatory sulfite reductase. The capacity for oxidation of sulfur is quite widespread among bacteria and archaea, comprising phototrophs and chemolithoautotrophs. The SOX (sulfur-oxidation) system is a well-known sulfur oxidation pathway and is found in both photosynthetic and non-photosynthetic sulfur-oxidizing bacteria. Green sulfur bacteria and purple sulfur bacteria carry out anoxygenic photosynthesis with reduced sulfur compounds such as sulfide and elemental sulfur, as well as thiosulfate (in some species with the SOX system), as the electron donor for photoautotrophic growth. In some chemolithoautotrophic sulfur oxidizers (such as Thiobacillus denitrificans), it has been suggested that dissimilatory sulfur reduction enzymes operate in the reverse direction, forming a sulfur oxidation pathway from sulfite to APS and then to sulfate.

Cysteine biosynthesis, serine => cysteine (module M00021, complete in this genome):
1) L-Serine => O-Acetyl-L-serine. L-Serine + Acetyl-CoA <=> O-Acetyl-L-serine + CoA (R00586, EC 2.3.1.30). Catalysed by serine O-acetyltransferase: AMR72_04470, AMR72_13900.
2) O-Acetyl-L-serine + Hydrogen sulfide => L-Cysteine. O-Acetyl-L-serine + Hydrogen sulfide <=> L-Cysteine + Acetate (R00897, EC 2.5.1.47). Catalysed by cysteine synthase: AMR72_04465.

Further reactions:
  Sulfate <=> Adenylyl sulfate. ATP + Sulfate <=> Diphosphate + Adenylyl sulfate (R00529, EC 2.7.7.4). Catalysed by sulfate adenylyltransferase subunit 1: AMR72_13785; sulfate adenylyltransferase subunit 2: AMR72_13780.
  3'-Phosphoadenylyl sulfate => Sulfite. Thioredoxin + 3'-Phosphoadenylyl sulfate <=> Thioredoxin disulfide + Sulfite + Adenosine 3',5'-bisphosphate (R02021, EC 1.8.4.8). Catalysed by phosphoadenosine phosphosulfate reductase: AMR72_13775.
  3'-Phosphoadenylyl sulfate => Adenylyl sulfate. 3'-Phosphoadenylyl sulfate + H2O <=> Adenylyl sulfate + Orthophosphate (R00508, EC 3.1.3.7). Catalysed by bifunctional oligoribonuclease and PAP phosphatase NrnA: AMR72_15965.
  L-Homocysteine => Hydrogen sulfide. L-Homocysteine + H2O <=> Hydrogen sulfide + Ammonia + 2-Oxobutanoate (R01283, EC 4.4.1.2). Catalysed by cystathionine gamma-lyase / homocysteine desulfhydrase: AMR72_00130.
  Thiosulfate => Sulfite. Thiosulfate + Cyanide ion <=> Sulfite + Thiocyanate (R01931, EC 2.8.1.1). Catalysed by thiosulfate/3-mercaptopyruvate sulfurtransferase: AMR72_10370.

Modules complete in this genome:
  Cysteine biosynthesis, serine => cysteine (M00021)
